Pathway: Carbon fixation pathways in prokaryotes - Clostridium botulinum B Eklund 17B (NRP)
KEGG pathway cbk00720
Organism: Clostridium botulinum B Eklund 17B (NRP) (Prokaryotes > Bacteria > Clostridia > Clostridium)
Projected from a reference pathway through KEGG orthologs, so not all of it need apply to this organism.
Class: Metabolism > Energy metabolism

[Phosphate acetyltransferase-acetate kinase pathway, acetyl-CoA => acetate (module M00579, complete in this genome)]
1) Acetyl-CoA <=> Acetyl phosphate. Acetyl-CoA + Orthophosphate <=> CoA + Acetyl phosphate (R00230, EC 2.3.1.8). Catalysed by phosphate acetyltransferase: pta (CLL_A1234).
2) Acetyl phosphate <=> Acetate. ATP + Acetate <=> ADP + Acetyl phosphate (R00315, EC 2.7.2.1). Catalysed by acetate kinase: ackA (CLL_A1235).

[Further reactions]
- Acetyl-CoA => Malonyl-CoA. ATP + Acetyl-CoA + HCO3- <=> ADP + Orthophosphate + Malonyl-CoA (R00742, EC 6.4.1.2). Catalysed by acetyl-CoA carboxylase, biotin carboxylase subunit: accC (CLL_A1154); acetyl-CoA carboxylase carboxyl transferase subunit alpha: accA (CLL_A1156); acetyl-CoA carboxylase carboxyl transferase subunit beta: accD (CLL_A1155); acetyl-CoA carboxylase biotin carboxyl carrier protein: accB (CLL_A1152).
- Fumarate <=> (S)-Malate. (S)-Malate <=> Fumarate + H2O (R01082, EC 4.2.1.2). Catalysed by fumarate hydratase subunit alpha: CLL_A0278; fumarate hydratase subunit beta: fumB (CLL_A0279).
- Acetoacetyl-CoA => Acetyl-CoA. 2 Acetyl-CoA <=> CoA + Acetoacetyl-CoA (R00238, EC 2.3.1.9). Catalysed by acetyl-CoA C-acetyltransferase: CLL_A0490.
- Acetyl-CoA => Pyruvate. 2 Reduced ferredoxin + Acetyl-CoA + CO2 + 2 H+ <=> 2 Oxidized ferredoxin + Pyruvate + CoA (R01196, EC 1.2.7.1). Catalysed by pyruvate-ferredoxin/flavodoxin oxidoreductase: nifJ (CLL_A0790), nifJ (CLL_A2353).
- Acetyl-CoA => Pyruvate. Pyruvate + CoA + Oxidized flavodoxin <=> Acetyl-CoA + CO2 + Reduced flavodoxin (R10866, EC 1.2.8.1). Catalysed by pyruvate-ferredoxin/flavodoxin oxidoreductase: nifJ.
- Pyruvate => Phosphoenolpyruvate. ATP + Pyruvate + Orthophosphate <=> AMP + Phosphoenolpyruvate + Diphosphate (R00206, EC 2.7.9.1). Catalysed by pyruvate, orthophosphate dikinase: ppdK (CLL_A0910).
- Pyruvate => Oxaloacetate. ATP + Pyruvate + HCO3- <=> ADP + Orthophosphate + Oxaloacetate (R00344, EC 6.4.1.1). Catalysed by pyruvate carboxylase: pyc (CLL_A1699).
- 2-Oxoglutarate => Isocitrate. Isocitrate + NADP+ <=> 2-Oxoglutarate + CO2 + NADPH + H+ (R00267, EC 1.1.1.42). Catalysed by isocitrate dehydrogenase: CLL_A2649.
- Isocitrate => cis-Aconitate. Isocitrate <=> cis-Aconitate + H2O (R01900, EC 4.2.1.3). Catalysed by aconitate hydratase: CLL_A0129.
- cis-Aconitate => Citrate. Citrate <=> cis-Aconitate + H2O (R01325, EC 4.2.1.3). Catalysed by aconitate hydratase: CLL_A0129.
- Formate + Tetrahydrofolate => 10-Formyltetrahydrofolate. Tetrahydrofolate + Formate + ATP <=> ADP + Orthophosphate + 10-Formyltetrahydrofolate (R00943, EC 6.3.4.3). Catalysed by formate--tetrahydrofolate ligase: fhs (CLL_A0173).
- 10-Formyltetrahydrofolate => 5,10-Methenyltetrahydrofolate. 5,10-Methenyltetrahydrofolate + H2O <=> 10-Formyltetrahydrofolate + H+ (R01655, EC 3.5.4.9). Catalysed by methylenetetrahydrofolate dehydrogenase (NADP+) / methenyltetrahydrofolate cyclohydrolase: folD (CLL_A2405); methenyltetrahydrofolate cyclohydrolase: CLL_A2454.
- 5,10-Methenyltetrahydrofolate => 5,10-Methylenetetrahydrofolate. 5,10-Methylenetetrahydrofolate + NADP+ <=> 5,10-Methenyltetrahydrofolate + NADPH (R01220, EC 1.5.1.5). Catalysed by methylenetetrahydrofolate dehydrogenase (NADP+) / methenyltetrahydrofolate cyclohydrolase: folD.
- 5,10-Methylenetetrahydrofolate => 5-Methyltetrahydrofolate. 5-Methyltetrahydrofolate + NAD+ <=> 5,10-Methylenetetrahydrofolate + NADH + H+ (R07168, EC 1.5.1.54). Catalysed by methylenetetrahydrofolate reductase (NADH): metF (CLL_A2856).

[Modules complete in this genome]
- Phosphate acetyltransferase-acetate kinase pathway, acetyl-CoA => acetate (M00579)
